Organism: Escherichia coli S88
Category: Metabolite Pathway / Metabolic
Propagated by homology from SMP0000993

Summary
The pathway starts with a 3-phosphoglyceric acid interacting with an NAD driven D-3-phosphoglycerate dehydrogenase / α-ketoglutarate reductase resulting in an NADH, a hydrogen ion and a phosphohydroxypyruvic acid. This compound then interacts with an L-glutamic acid through a 3-phosphoserine aminotransferase / phosphohydroxythreonine aminotransferase resulting in a oxoglutaric acid and a DL-D-phosphoserine. The latter compound then interacts with a water molecule through a phosphoserine phosphatase resulting in a phosphate and an L-serine. The L-serine interacts with an acetyl-coa through a serine acetyltransferase resulting in a release of a Coenzyme A and a O-Acetylserine. The O-acetylserine then interacts with a hydrogen sulfide through a O-acetylserine sulfhydrylase A resulting in an acetic acid, a hydrogen ion and an L-cysteine

References
PMID 3017965, PMID 9278503, PMID 16738553, PMID 3518706, PMID 8706854, PMID 8905232, PMID 2997734, PMID 7610040, PMID 3309158, PMID 2108679, PMID 8041620, PMID 2188958, PMID 9205837, PMID 3062311, PMID 3290198, PMID 9097039

Pathway: Secondary Metabolites: Cysteine Biosynthesis from Serine (SMP0464862)